One subsystem of Path2Models BMID000000142138, a genome-scale metabolic model of Francisella tularensis subsp. holarctica F92: 15 reactions and 11 genes.
The model assigns no subsystems; reactions are grouped by the KEGG pathway of their KEGG reaction, so a group may be only a fragment of its pathway. Arrows are two-way because the pipeline did not curate directions.

1. D-fructose-1,6-bisphosphate D-glyceraldehyde-3-phosphate-lyase (glycerone-phosphate-forming), EC 4.1.2.13
   D-fructofuranose 1,6-bisphosphate(4-) <=> D-glyceraldehyde 3-phosphate + glycerone phosphate  (intracellular)
   Genes: F92_06350

2. 2-deoxy-D-ribose-5-phosphate acetaldehyde-lyase (D-glyceraldehyde-3-phosphate-forming), EC 4.1.2.4
   D-glyceraldehyde 3-phosphate + acetaldehyde <=> 2-deoxy-D-ribofuranose 5-phosphate(2-)  (intracellular)
   Genes: F92_09210

3. 2-deoxy-D-ribose 1-phosphate 1,5-phosphomutase, EC 5.4.2.7
   2-deoxy-alpha-D-ribose 1-phosphate(2-) <=> 2-deoxy-D-ribofuranose 5-phosphate(2-)  (intracellular)
   Genes: F92_09215

4. Sedoheptulose-7-phosphate:D-glyceraldehyde-3-phosphate glycolaldehyde transferase, EC 2.2.1.1
   sedoheptulose 7-phosphate(2-) + D-glyceraldehyde 3-phosphate <=> D-xylulose 5-phosphate(2-) + D-ribose 5-phosphate  (intracellular)
   Genes: F92_06330

5. ATP:D-ribose-5-phosphate diphosphotransferase, EC 2.7.6.1
   H(+) + AMP + 5-phosphoribosyl diphosphate <=> ATP + D-ribose 5-phosphate  (intracellular)
   Genes: F92_05225

6. D-Ribose 1,5-phosphomutase, EC 5.4.2.2, 5.4.2.7
   alpha-D-ribose 1-phosphate(2-) <=> D-ribose 5-phosphate  (intracellular)
   Genes: F92_09215 or F92_02625

7. D-ribose-5-phosphate aldose-ketose-isomerase, EC 5.3.1.20, 5.3.1.6
   D-ribulose 5-phosphate(2-) <=> D-ribose 5-phosphate  (intracellular)
   Genes: F92_04040

8. D-Ribulose-5-phosphate 3-epimerase, EC 5.1.3.1
   D-xylulose 5-phosphate(2-) <=> D-ribulose 5-phosphate(2-)  (intracellular)
   Genes: F92_07980

9. D-Fructose 6-phosphate:D-glyceraldehyde-3-phosphate glycolaldehyde transferase, EC 2.2.1.1
   D-xylulose 5-phosphate(2-) + D-erythrose 4-phosphate(2-) <=> D-glyceraldehyde 3-phosphate + beta-D-fructofuranose 6-phosphate(2-)  (intracellular)
   Genes: F92_06330

10. sedoheptulose-7-phosphate:D-glyceraldehyde-3-phosphate glyceronetransferase, EC 2.2.1.2
   D-erythrose 4-phosphate(2-) + beta-D-fructofuranose 6-phosphate(2-) <=> sedoheptulose 7-phosphate(2-) + D-glyceraldehyde 3-phosphate  (intracellular)
   Genes: F92_06115

11. D-Fructose-1,6-bisphosphate 1-phosphohydrolase, EC 3.1.3.11
   H2O + D-fructofuranose 1,6-bisphosphate(4-) <=> beta-D-fructofuranose 6-phosphate(2-) + phosphate  (intracellular)
   Genes: F92_09425

12. alpha-D-Glucose 6-phosphate ketol-isomerase, EC 5.3.1.9
   beta-D-fructofuranose 6-phosphate(2-) <=> alpha-D-glucose 6-phosphate(2-)  (intracellular)
   Genes: F92_08200

13. alpha-D-Glucose 6-phosphate ketol-isomerase, EC 5.1.3.15, 5.3.1.9
   alpha-D-glucose 6-phosphate(2-) <=> beta-D-glucose 6-phosphate(2-)  (intracellular)
   Genes: F92_08200

14. ATP:D-fructose-6-phosphate 1-phosphotransferase, EC 2.7.1.11
   H(+) + D-fructofuranose 1,6-bisphosphate(4-) + ADP <=> ATP + beta-D-fructofuranose 6-phosphate(2-)  (intracellular)
   Genes: F92_09425

15. ADP:D-fructose-6-phosphate 1-phosphotransferase, EC 2.7.1.146
   H(+) + AMP + D-fructofuranose 1,6-bisphosphate(4-) <=> ADP + beta-D-fructofuranose 6-phosphate(2-)  (intracellular)
   Genes: F92_09425

Subsystem: Pentose phosphate pathway